Propanoate metabolism in Homo sapiens
Subsystem of blankName (saracardoso/Metabolic_Models), a genome-scale metabolic model of Homo sapiens. It holds 21 reactions and 45 genes.

- ATP + CoA + propanoate -> AMP + PPi + propanoyl-CoA in the cytosol. MAR00153 (EC 6.2.1.17, 6.2.1.1, 3.1.2.2), encoded by ACSS3 or ACSS2 or ACSS1. PMID 11013297, 11013297, 10843999, 11150295, 1924964, 2009071, 7341659. Rhea 20374, 20373; KEGG R00925; MetaNetX MNXR106753, MNXR95222. Closed in the default model.
- AMP + H+ + propanoyl-CoA -> CoA + propinol adenylate in the cytosol. MAR04331 (EC 6.2.1.17, 6.2.1.1), encoded by ACSS3 or ACSS2 or ACSS1. PMID 10843999, 1924964, 2009071, 2884217, 7341659. KEGG R00926; MetaNetX MNXR105315, MNXR106754. Closed in the default model.
- H2O + OAA + propanoyl-CoA -> 2-methylcitrate + CoA + H+ in the cytosol. MAR08078, no gene assigned. Rhea 57493, 57492; KEGG R00931; MetaNetX MNXR101417.
- 2-oxobutyrate + CoA + NAD+ -> CO2 + NADH + propanoyl-CoA in the mitochondria. MAR03800 (EC 1.2.7.2), encoded by BCKDHB and DLD and DBT and BCKDHA. PMID 2649080, 283398, 3718468, 9381974. MetaNetX MNXR102133.
- FAD + propanoyl-CoA -> acrylyl-CoA + FADH2 in the mitochondria. MAR03212 (EC 1.3.99.3), encoded by ACAD10 or ACADM or ACADS or ACAD8 or ACAD9 or ACADSB or ACAD11. KEGG R00924; MetaNetX MNXR103101. Closed in the default model.
- AMP + PPi + propanoyl-CoA -> ATP + CoA + propanoate in the mitochondria. MAR03797 (EC 6.2.1.17), encoded by ACSS3 or ACSS2 or ACSS1. PMID 10843999, 11150295, 1924964, 2009071, 7341659. Rhea 20376, 20373; KEGG R00925; MetaNetX MNXR106753, MNXR95222. Closed in the default model.
- ATP + H+ + propanoate -> PPi + propinol adenylate in the mitochondria. MAR04460 (EC 6.2.1.1, 6.2.1.17), encoded by ACSS3 or ACSS2 or ACSS1. PMID 10843999, 1924964, 2009071, 2884217, 7341659. KEGG R01354; MetaNetX MNXR105322, MNXR106947. Closed in the default model.
- 2 propanoyl-CoA <-> CoA + 2-Methyl-3-Oxo-Valeryl Coenzyme A in the mitochondria. Formation of 2-Methyl-3-Oxo-Valeryl Coa (EC 2.3.1.9), encoded by ACAT1.
- H2O + 2-Methyl-3-Oxo-Valeryl Coenzyme A -> CoA + H+ + 2-Methyl-3-Oxo-Valerate in the mitochondria. Formation of 2-Methyl-3-Oxo-Valerate, no gene assigned.
- H+ + malonyl-CoA -> acetyl-CoA + CO2 in the cytosol. MAR04105 (EC 4.1.1.9), encoded by MLYCD. PMID 101148, 10455107, 15003260, 4180063, 4731972, 5578610, 9869665. Rhea 18782, 18781; KEGG R00233; MetaNetX MNXR101412.
- H+ + malonyl-CoA -> acetyl-CoA + CO2 in the mitochondria. MAR04106 (EC 4.1.1.9), encoded by MLYCD. PMID 101148, 10455107, 15003260, 4180063, 4731972, 5578610, 9869665. Rhea 18782, 18781; KEGG R00233; MetaNetX MNXR101412.
- H+ + malonyl-CoA -> acetyl-CoA + CO2 in the peroxisome. MAR04107 (EC 4.1.1.9), encoded by MLYCD. PMID 101148, 10455107, 15003260, 4180063, 4731972, 5578610, 9869665. Rhea 18782, 18781; KEGG R00233; MetaNetX MNXR101412.
- ATP + H+ + propanoate -> PPi + propinol adenylate in the cytosol. MAR04459 (EC 6.2.1.1, 6.2.1.17), encoded by ACSS3 or ACSS2 or ACSS1. PMID 10843999, 1924964, 2009071, 2884217, 7341659. KEGG R01354; MetaNetX MNXR105322, MNXR106947. Closed in the default model.
- acetoacetate + H+ -> acetone + CO2 in the mitochondria. MAR04464 (EC 4.1.1.4), no gene assigned. PMID 4076528, 4624981, 963888. Rhea 19730, 19729; KEGG R01366; MetaNetX MNXR95442.
- 3-hydroxypropionyl-CoA + H2O -> CoA + H+ + hydracrylate in the mitochondria. MAR04741 (EC 3.1.2.4), encoded by HIBCH. PMID 10989434, 8188708, 8824301. KEGG R03158; MetaNetX MNXR94900.
- hydracrylate + NAD+ -> 3-oxopropanoate + H+ + NADH in the mitochondria. MAR04497 (EC 1.1.1.59), encoded by DHCR24. PMID 13672942. KEGG R01608; MetaNetX MNXR94902.
- 3-oxopropanoate + CoA + NAD+ -> acetyl-CoA + CO2 + NADH in the mitochondria. MAR04282 (EC 1.2.1.18, 1.2.1.27), encoded by ALDH6A1. PMID 10989432, 1527093, 2768248, 4285894. Rhea 22993, 22992; KEGG R00705; MetaNetX MNXR101665.
- 2 H+ + malonyl-CoA + NADPH -> H2O + NADP+ + 3-oxopropionyl-CoA in the mitochondria. MAR09803, no gene assigned. KEGG R00744; MetaNetX MNXR102146. Closed in the default model.
- 3-hydroxypropionyl-CoA + NADP+ -> H+ + NADPH + 3-oxopropionyl-CoA in the mitochondria. MAR09804 (EC 1.1.1.-), encoded by HSD17B14 or HSD3B7 or DHRS2 or HTATIP2 or RDH10 or MDH1B or RDH12 or CBR4 or CTBP1 or RDH13 or BDH2 or HSD11B1L or SDR9C7 or SDR16C5 or HSD11B2 or SDR42E2 or SDR42E1 or WWOX or AKR1C1 or ADH5 or AKR1B10 or HSD17B11 or AKR1C4 or HSD17B8 or AKR1B15 or RDH14. KEGG R04919; MetaNetX MNXR100685. Closed in the default model.
- ATP + CoA + propanoate -> ADP + Pi + propanoyl-CoA in the cytosol. Acetate Coenzyme A Ligase (ADP-Forming) (EC 6.2.1.13), encoded by ACSS2. PMID 10843999. Rhea 29844, 29843; MetaNetX MNXR95221.
- H+ + NADH + 2-Methyl-3-Oxo-Valerate <-> NAD+ + 2-Methyl-3-Hydroxy-Valerate in the cytosol. Formation of 2-Methyl-3-Hydroxy-Valerate, no gene assigned.

Genes: ACSS3, ACSS2, ACSS1, ACAD10, ACADM, ACADS, ACAD8, ACAD9, ACADSB, ACAD11, BCKDHB, DLD, DBT, BCKDHA, MLYCD, ALDH6A1, DHCR24, HIBCH, HSD17B14, HSD3B7, DHRS2, HTATIP2, RDH10, MDH1B, RDH12, CBR4, CTBP1, RDH13, BDH2, HSD11B1L, SDR9C7, SDR16C5, HSD11B2, SDR42E2, SDR42E1, WWOX, AKR1C1, ADH5, AKR1B10, HSD17B11, AKR1C4, HSD17B8, AKR1B15, RDH14, ACAT1